Arginine and proline metabolism in Bacillus anthracis str. Ames
Subsystem of KBase model GCF_000007845.1, a genome-scale metabolic model of Bacillus anthracis str. Ames. It holds 32 reactions and 32 genes.
The model file names no subsystems; reactions are grouped by the subsystem or pathway that their identifiers have in BiGG, VMH, KEGG or MetaCyc, so a group may be only a fragment of its pathway.

- NH3 + 2,5-Dioxopentanoate => H2O + H+ + 1-Pyrroline-4-hydroxy-2-carboxylate in the cytosol. 1-Pyrroline-4-hydroxy-2-carboxylate aminohydrolase (decyclizing) (EC 3.5.4.22), encoded by BA_2832.
- Acetyl-CoA + Spermidine => CoA + H+ + N8-Acetylspermidine in the cytosol. Spermidine acetyltransferase (N8) (EC 2.3.1.57), encoded by BA_5323.
- O2 + D-Proline => H2O2 + H+ + 1-Pyrroline-2-carboxylate in the cytosol. D-Proline:oxygen oxidoreductase (deaminating) (EC 1.4.3.3), encoded by BA_2835.
- 2-Oxoglutarate + N-Acetylornithine <=> L-Glutamate + 2-Acetamido-5-oxopentanoate in the cytosol. N2-Acetyl-L-ornithine:2-oxoglutarate aminotransferase (EC 2.6.1.11), encoded by BA_4352.
- ATP + L-Glutamate <=> ADP + L-Glutamyl 5-phosphate in the cytosol. ATP:L-glutamate 5-phosphotransferase (EC 2.7.2.11), encoded by BA_2993.
- NADPH + H+ + L-Glutamyl 5-phosphate => NADP + Phosphate + L-Glutamate5-semialdehyde in the cytosol. L-glutamate-5-semialdehyde:NADP+ 5-oxidoreductase (phosphorylating) (EC 1.2.1.41), encoded by BA_2992.
- L-Glutamate5-semialdehyde => H2O + H+ + 1-Pyrroline-5-carboxylate in the cytosol. L-glutamate 5-semialdehyde dehydratase (spontaneous), no gene assigned.
- FAD + L-Proline <=> FADH2 + 1-Pyrroline-5-carboxylate in the cytosol. Proline dehydrogenase (EC 1.5.99.8), encoded by BA_5253.
- NADP + L-Proline <=> NADPH + 2 H+ + 1-Pyrroline-5-carboxylate in the cytosol. L-Proline:NADP+ 5-oxidoreductase (EC 1.5.1.2), encoded by (BA_3143 and BA_0197 and BA_2995 and BA_4359) or BA_4554.
- NAD + L-Proline <=> NADH + 2 H+ + 1-Pyrroline-5-carboxylate in the cytosol. L-Proline:NAD+ 5-oxidoreductase (EC 1.5.1.2), encoded by BA_3143 and BA_2995 and BA_0197 and BA_4359.
- 2-Oxoglutarate + Ornithine <=> L-Glutamate + L-Glutamate5-semialdehyde in the cytosol. L-Ornithine:2-oxo-acid aminotransferase (EC 2.6.1.13), encoded by BA_1154.
- Acetyl-CoA + L-Glutamate => CoA + H+ + N-Acetyl-L-glutamate in the cytosol. Acetyl-CoA:L-glutamate N-acetyltransferase (EC 2.3.1.1), encoded by BA_4354.
- L-Glutamate + N-Acetylornithine <=> Ornithine + N-Acetyl-L-glutamate in the cytosol. N2-Acetyl-L-ornithine:L-glutamate N-acetyltransferase (EC 2.3.1.35), encoded by BA_4354.
- Ornithine => NH3 + L-Proline in the cytosol. L-ornithine ammonia-lyase (cyclizing; L-proline-forming) (EC 4.3.1.12), encoded by BA_0902.
- O2 + 2-Oxoglutarate + L-Proline => CO2 + Succinate + trans-4-Hydroxy-L-proline in the cytosol. L-Proline,2-oxoglutarate:oxygen oxidoreductase (4-hydroxylating) (EC 1.14.11.2, 1.14.11.57), encoded by BA_4459.
- trans-4-Hydroxy-L-proline <=> cis-4-Hydroxy-D-proline in the cytosol. trans-4-Hydroxy-L-proline 2-epimerase (EC 5.1.1.8), encoded by BA_2834.
- O2 + cis-4-Hydroxy-D-proline => H2O2 + H+ + 1-Pyrroline-4-hydroxy-2-carboxylate in the cytosol. cis-4-Hydroxy-D-proline:oxygen oxidoreductase (deaminating) (EC 1.4.3.3), encoded by BA_2835.
- FAD + trans-4-Hydroxy-L-proline <=> FADH2 + 3-Hydroxy-L-1-pyrroline-5-carboxylate in the cytosol. trans-4-Hydroxy-L-proline:(acceptor) oxidoreductase (EC 1.5.-.-), encoded by BA_5253.
- H2O + N-Acetylornithine <=> Acetate + Ornithine in the cytosol. N2-Acetyl-L-ornithine amidohydrolase (EC 3.5.1.14, 3.5.1.16), encoded by BA_0493 and BA_2297.
- Ornithine + Carbamoylphosphate => Phosphate + H+ + Citrulline in the cytosol. Carbamoyl-phosphate:L-ornithine carbamoyltransferase (EC 2.1.3.3), encoded by BA_4351.
- Ornithine + H+ => CO2 + Putrescine in the cytosol. L-ornithine carboxy-lyase (putrescine-forming) (EC 4.1.1.17), no gene assigned.
- ATP + N-Acetyl-L-glutamate <=> ADP + n-acetylglutamyl-phosphate in the cytosol. ATP:N-acetyl-L-glutamate 5-phosphotransferase (EC 2.7.2.8), encoded by BA_4353.
- NADPH + H+ + n-acetylglutamyl-phosphate => NADP + Phosphate + 2-Acetamido-5-oxopentanoate in the cytosol. N-acetyl-L-glutamate-5-semialdehyde:NADP+ 5-oxidoreductase (phosphrylating) (EC 1.2.1.38), encoded by BA_4355.
- H2O + NAD + L-Glutamate5-semialdehyde => NADH + L-Glutamate + 2 H+ in the cytosol. L-Glutamate 5-semialdehyde:NAD+ oxidoreductase (EC 1.2.1.88, 1.5.1.12), encoded by BA_0309.
- H2O + 4-Guanidinobutanamide => NH3 + 4-Guanidinobutanoate in the cytosol. 4-Guanidinobutanamide amidohydrolase (EC 3.5.1.4), encoded by BA_4253.
- L-Arginine + H+ => CO2 + Agmatine in the cytosol. L-arginine carboxy-lyase (agmatine-forming) (EC 4.1.1.19), encoded by BA_4172.
- H2O + Agmatine => Urea + Putrescine in the cytosol. Agmatine amidinohydrolase (EC 3.5.3.11), encoded by BA_5617.
- H2O + L-Arginine => Ornithine + Urea in the cytosol. L-Arginine amidinohydrolase (EC 3.5.3.1), encoded by BA_0154.
- H2O + NADP + 4-Aminobutanal => NADPH + 2 H+ + GABA in the cytosol. 4-Aminobutyraldehyde:NAD+ oxidoreductase (EC 1.2.1.3), encoded by BA_1296 and BA_3609.
- H2O + NAD + 4-Aminobutanal => NADH + 2 H+ + GABA in the cytosol. 4-aminobutanal:NAD+ 1-oxidoreductase (EC 1.2.1.-, 1.2.1.19, 1.2.1.3), encoded by BA_1296 and BA_3609.
- H2O + 3 H+ + Allophanate => 2 CO2 + 2 NH3 in the cytosol. Urea-1-carboxylate amidohydrolase (EC 3.5.1.54), encoded by BA_3096 and BA_3097.
- NADPH + O2 + L-Arginine + H+ => H2O + NADP + N-(omega)-Hydroxyarginine in the cytosol. L-Arginine,NADPH:oxygen oxidoreductase (N-(omega)-hydroxyarginine-forming) (EC 1.14.13.39), encoded by BA_5695.

Genes: BA_2834, BA_2993, BA_4354, BA_2832, BA_5323, BA_0902, BA_5253, BA_2835, BA_4352, BA_4253, BA_4172, BA_4353, BA_0154, BA_3143, BA_0197, BA_2995, BA_4359, BA_4554, BA_0493, BA_2297, BA_5617, BA_1296, BA_3609, BA_4459, BA_2992, BA_1154, BA_4355, BA_0309, BA_3096, BA_3097, BA_4351, BA_5695